blankName (SysBioChalmers/Yarrowia_Multifactor): Sphingolipid metabolism
Organism: Yarrowia lipolytica CLIB122
89 reactions and 11 genes.

reaction | equation | compartment | EC | gene rule | PMID
IPS phospholipase C | H2O [endoplasmic reticulum] + mannosylinositol phosphorylceramide A (C24) [endoplasmic reticulum] + 5.83527 prot_Q6C8M5 [cytoplasm] → ceramide-1-(C24) [endoplasmic reticulum] + mannose-1D-myo-inositol 1-phosphate [endoplasmic reticulum] | several | - | YALI0D18458g | -
ceramide-1 hydroxylase (24C) | H+_p+1 [endoplasmic reticulum] + NADPH [endoplasmic reticulum] + ceramide-1-(C24) [endoplasmic reticulum] + oxygen [endoplasmic reticulum] + 0.0122286 prot_Q6C5K3 [cytoplasm] → NADP(+) [endoplasmic reticulum] + ceramide-2-(C24) [endoplasmic reticulum] + H2O [endoplasmic reticulum] | several | - | YALI0E17347g | -
ceramide-3 synthase (24C) | H+_p+1 [endoplasmic reticulum] + NADPH [endoplasmic reticulum] + oxygen [endoplasmic reticulum] + ceramide-2-(C24) [endoplasmic reticulum] + 0.0126685 prot_Q6C1X0 [cytoplasm] → NADP(+) [endoplasmic reticulum] + H2O [endoplasmic reticulum] + ceramide-3-(C24) [endoplasmic reticulum] | several | - | YALI0F12749g | -
ceramide-4 synthase (24C) | H+_p+1 [endoplasmic reticulum] + NADPH [endoplasmic reticulum] + oxygen [endoplasmic reticulum] + ceramide-3-(C24) [endoplasmic reticulum] + 0.0126685 prot_Q6C1X0 [cytoplasm] → NADP(+) [endoplasmic reticulum] + H2O [endoplasmic reticulum] + ceramide-4-(C24) [endoplasmic reticulum] | several | - | YALI0F12749g | -
dihydroceramidase | ceramide-2-(C24) [endoplasmic reticulum] + 0.0634731 prot_Q6C8E6 [cytoplasm] → phytosphingosine [endoplasmic reticulum] + lignoceric acid [endoplasmic reticulum] | several | - | YALI0D20262g | -
sphingolipid long chain base kinase (phytosphingosine) | phytosphingosine [endoplasmic reticulum] + ATP [endoplasmic reticulum] + 4.33437 prot_W0TYP2 [cytoplasm] → H+_p+1 [endoplasmic reticulum] + phytosphingosine 1-phosphate [endoplasmic reticulum] + ADP [endoplasmic reticulum] | several | - | YALI0B11154g | -
ceramide-1 hydroxylase (24C) | H+_p+1 [endoplasmic reticulum] + NADPH [endoplasmic reticulum] + ceramide-1-(C24) [endoplasmic reticulum] + oxygen [endoplasmic reticulum] + 0.0126685 prot_Q6C1X0 [cytoplasm] → NADP(+) [endoplasmic reticulum] + H2O [endoplasmic reticulum] + ceramide-2'-(C24) [endoplasmic reticulum] | several | - | YALI0F12749g | -
ceramide-1 hydroxylase (26C) | H+_p+1 [endoplasmic reticulum] + NADPH [endoplasmic reticulum] + oxygen [endoplasmic reticulum] + ceramide-1-(C26) [endoplasmic reticulum] + 0.0122286 prot_Q6C5K3 [cytoplasm] → NADP(+) [endoplasmic reticulum] + H2O [endoplasmic reticulum] + ceramide-2-(C26) [endoplasmic reticulum] | several | - | YALI0E17347g | -
ceramide-3 synthase (26C) | H+_p+1 [endoplasmic reticulum] + NADPH [endoplasmic reticulum] + oxygen [endoplasmic reticulum] + ceramide-2-(C26) [endoplasmic reticulum] + 0.0126685 prot_Q6C1X0 [cytoplasm] → NADP(+) [endoplasmic reticulum] + H2O [endoplasmic reticulum] + ceramide-3-(C26) [endoplasmic reticulum] | several | - | YALI0F12749g | -
ceramide-4 synthase (26C) | H+_p+1 [endoplasmic reticulum] + NADPH [endoplasmic reticulum] + oxygen [endoplasmic reticulum] + ceramide-3-(C26) [endoplasmic reticulum] + 0.0126685 prot_Q6C1X0 [cytoplasm] → NADP(+) [endoplasmic reticulum] + H2O [endoplasmic reticulum] + ceramide-4-(C26) [endoplasmic reticulum] | several | - | YALI0F12749g | -
dihydroceramidase | ceramide-2-(C26) [endoplasmic reticulum] + 0.0634731 prot_Q6C8E6 [cytoplasm] → phytosphingosine [endoplasmic reticulum] + cerotic acid [endoplasmic reticulum] | several | - | YALI0D20262g | -
ceramide-2 synthase (24C) | tetracosanoyl-CoA [endoplasmic reticulum] + phytosphingosine [endoplasmic reticulum] + 0.375012 prot_Q6C2N3 [cytoplasm] → H+_p+1 [endoplasmic reticulum] + CoA [endoplasmic reticulum] + ceramide-2-(C24) [endoplasmic reticulum] | several | - | YALI0F06424g | -
ceramide-1 hydroxylase (26C) | H+_p+1 [endoplasmic reticulum] + NADPH [endoplasmic reticulum] + oxygen [endoplasmic reticulum] + ceramide-1-(C26) [endoplasmic reticulum] + 0.0126685 prot_Q6C1X0 [cytoplasm] → NADP(+) [endoplasmic reticulum] + H2O [endoplasmic reticulum] + ceramide-2'-(C26) [endoplasmic reticulum] | several | - | YALI0F12749g | -
3-dehydrosphinganine reductase | 3-ketosphinganine [endoplasmic reticulum] + 2 H+_p+1 [endoplasmic reticulum] + NADPH [endoplasmic reticulum] + 1.10767 prot_Q6CE86 [cytoplasm] → NADP(+) [endoplasmic reticulum] + sphinganine [endoplasmic reticulum] | several | - | YALI0B17688g | -
sphingolipid long chain base kinase (sphinganine) | sphinganine [endoplasmic reticulum] + ATP [endoplasmic reticulum] + 4.83457 prot_W0TYP2 [cytoplasm] → H+_p+1 [endoplasmic reticulum] + sphinganine 1-phosphate [endoplasmic reticulum] + ADP [endoplasmic reticulum] | several | - | YALI0B11154g | -
phytosphingosine synthesis | H+_p+1 [endoplasmic reticulum] + NADPH [endoplasmic reticulum] + sphinganine [endoplasmic reticulum] + oxygen [endoplasmic reticulum] + 5.5572 prot_Q6C5K3 [cytoplasm] → NADP(+) [endoplasmic reticulum] + H2O [endoplasmic reticulum] + phytosphingosine [endoplasmic reticulum] | several | - | YALI0E17347g | -
ceramide-2 synthase (26C) | hexacosanoyl-CoA [endoplasmic reticulum] + phytosphingosine [endoplasmic reticulum] + 0.380039 prot_Q6C2N3 [cytoplasm] → H+_p+1 [endoplasmic reticulum] + CoA [endoplasmic reticulum] + ceramide-2-(C26) [endoplasmic reticulum] | several | - | YALI0F06424g | -
phytoceramidase | phytosphingosine [endoplasmic reticulum] + lignoceric acid [endoplasmic reticulum] + 2.08669 prot_Q6C8E6 [cytoplasm] → ceramide-2-(C24) [endoplasmic reticulum] | several | - | YALI0D20262g | -
phytoceramidase | phytosphingosine [endoplasmic reticulum] + cerotic acid [endoplasmic reticulum] + 2.08669 prot_Q6C8E6 [cytoplasm] → ceramide-2-(C26) [endoplasmic reticulum] | several | - | YALI0D20262g | -
sphinganine phosphate lyase | sphinganine 1-phosphate [endoplasmic reticulum] + 3.2268 prot_Q6C4B5 [cytoplasm] → O-phosphoethanolamine [endoplasmic reticulum] + hexadecanal [endoplasmic reticulum] | several | - | YALI0E28237g | -
sphingoid base-phosphate phosphatase (sphinganine 1-phosphatase) | H2O [endoplasmic reticulum] + sphinganine 1-phosphate [endoplasmic reticulum] + 6.71316 prot_Q6C541 [cytoplasm] → sphinganine [endoplasmic reticulum] + phosphate [endoplasmic reticulum] | several | - | YALI0E21197g | -
ceramide-1 synthase (24C) | sphinganine [endoplasmic reticulum] + tetracosanoyl-CoA [endoplasmic reticulum] + 0.375012 prot_Q6C2N3 [cytoplasm] → H+_p+1 [endoplasmic reticulum] + CoA [endoplasmic reticulum] + ceramide-1-(C24) [endoplasmic reticulum] | several | - | YALI0F06424g | -
dihydroceramidase (reversible) | ceramide-1-(C24) [endoplasmic reticulum] + 0.0634731 prot_Q6C8E6 [cytoplasm] → sphinganine [endoplasmic reticulum] + lignoceric acid [endoplasmic reticulum] | several | - | YALI0D20262g | -
ceramide-1 synthase (26C) | sphinganine [endoplasmic reticulum] + hexacosanoyl-CoA [endoplasmic reticulum] + 0.380039 prot_Q6C2N3 [cytoplasm] → H+_p+1 [endoplasmic reticulum] + CoA [endoplasmic reticulum] + ceramide-1-(C26) [endoplasmic reticulum] | several | - | YALI0F06424g | -
dihydroceramidase (reversible) | ceramide-1-(C26) [endoplasmic reticulum] + 0.0634731 prot_Q6C8E6 [cytoplasm] → sphinganine [endoplasmic reticulum] + cerotic acid [endoplasmic reticulum] | several | - | YALI0D20262g | -
dihydroceramidase | sphinganine [endoplasmic reticulum] + lignoceric acid [endoplasmic reticulum] + 2.09148 prot_Q6C8E6 [cytoplasm] → ceramide-1-(C24) [endoplasmic reticulum] | several | - | YALI0D20262g | -
dihydroceramidase | sphinganine [endoplasmic reticulum] + cerotic acid [endoplasmic reticulum] + 2.09148 prot_Q6C8E6 [cytoplasm] → ceramide-1-(C26) [endoplasmic reticulum] | several | - | YALI0D20262g | -
sphingoid base-phosphate phosphatase (phytosphingosine 1-phosphate) | H2O [endoplasmic reticulum] + phytosphingosine 1-phosphate [endoplasmic reticulum] + 7.24201 prot_Q6C541 [cytoplasm] → phytosphingosine [endoplasmic reticulum] + phosphate [endoplasmic reticulum] | several | - | YALI0E21197g | -
Phytosphingosine phosphate lyase | phytosphingosine 1-phosphate [endoplasmic reticulum] + 3.29095 prot_Q6C4B5 [cytoplasm] → 2-hydroxyhexadecanal [endoplasmic reticulum] + O-phosphoethanolamine [endoplasmic reticulum] | several | - | YALI0E28237g | -
IPS phospholipase C | H2O [endoplasmic reticulum] + mannosylinositol phosphorylceramide A (C26) [endoplasmic reticulum] + 5.85715 prot_Q6C8M5 [cytoplasm] → ceramide-1-(C26) [endoplasmic reticulum] + mannose-1D-myo-inositol 1-phosphate [endoplasmic reticulum] | several | - | YALI0D18458g | -
IPS phospholipase C | H2O [endoplasmic reticulum] + mannosylinositol phosphorylceramide B' (C24) [endoplasmic reticulum] + 5.89077 prot_Q6C8M5 [cytoplasm] → ceramide-2'-(C24) [endoplasmic reticulum] + mannose-1D-myo-inositol 1-phosphate [endoplasmic reticulum] | several | - | YALI0D18458g | -
IPS phospholipase C | H2O [endoplasmic reticulum] + mannosylinositol phosphorylceramide B' (C26) [endoplasmic reticulum] + 5.90959 prot_Q6C8M5 [cytoplasm] → ceramide-2'-(C26) [endoplasmic reticulum] + mannose-1D-myo-inositol 1-phosphate [endoplasmic reticulum] | several | - | YALI0D18458g | -
IPS phospholipase C | H2O [endoplasmic reticulum] + mannosylinositol phosphorylceramide B (C24) [endoplasmic reticulum] + 6.00861 prot_Q6C8M5 [cytoplasm] → ceramide-2-(C24) [endoplasmic reticulum] + mannose-1D-myo-inositol 1-phosphate [endoplasmic reticulum] | several | - | YALI0D18458g | -
IPS phospholipase C | H2O [endoplasmic reticulum] + mannosylinositol phosphorylceramide B (C26) [endoplasmic reticulum] + 6.01993 prot_Q6C8M5 [cytoplasm] → ceramide-2-(C26) [endoplasmic reticulum] + mannose-1D-myo-inositol 1-phosphate [endoplasmic reticulum] | several | - | YALI0D18458g | -
IPS phospholipase C | H2O [endoplasmic reticulum] + mannosylinositol phosphorylceramide C (C24) [endoplasmic reticulum] + 6.08981 prot_Q6C8M5 [cytoplasm] → ceramide-3-(C24) [endoplasmic reticulum] + mannose-1D-myo-inositol 1-phosphate [endoplasmic reticulum] | several | - | YALI0D18458g | -
IPS phospholipase C | H2O [endoplasmic reticulum] + mannosylinositol phosphorylceramide C (C26) [endoplasmic reticulum] + 6.09615 prot_Q6C8M5 [cytoplasm] → ceramide-3-(C26) [endoplasmic reticulum] + mannose-1D-myo-inositol 1-phosphate [endoplasmic reticulum] | several | - | YALI0D18458g | -
IPS phospholipase C | H2O [endoplasmic reticulum] + mannosylinositol phosphorylceramide D (C24) [endoplasmic reticulum] + 6.09536 prot_Q6C8M5 [cytoplasm] → ceramide-4-(C24) [endoplasmic reticulum] + mannose-1D-myo-inositol 1-phosphate [endoplasmic reticulum] | several | - | YALI0D18458g | -
IPS phospholipase C | H2O [endoplasmic reticulum] + mannosylinositol phosphorylceramide D (C26) [endoplasmic reticulum] + 6.10144 prot_Q6C8M5 [cytoplasm] → ceramide-4-(C26) [endoplasmic reticulum] + mannose-1D-myo-inositol 1-phosphate [endoplasmic reticulum] | several | - | YALI0D18458g | -
IPS phospholipase C | H2O [endoplasmic reticulum] + inositol phosphomannosylinositol phosphoceramide A (C24) [endoplasmic reticulum] + 5.48425 prot_Q6C8M5 [cytoplasm] → ceramide-1-(C24) [endoplasmic reticulum] + mannose-(1D-myo-inositol 1-phosphate)2 [endoplasmic reticulum] | several | - | YALI0D18458g | -
IPS phospholipase C | H2O [endoplasmic reticulum] + inositol phosphomannosylinositol phosphoceramide A (C26) [endoplasmic reticulum] + 5.5213 prot_Q6C8M5 [cytoplasm] → ceramide-1-(C26) [endoplasmic reticulum] + mannose-(1D-myo-inositol 1-phosphate)2 [endoplasmic reticulum] | several | - | YALI0D18458g | -
IPS phospholipase C | H2O [endoplasmic reticulum] + inositol phosphomannosylinositol phosphoceramide B' (C24) [endoplasmic reticulum] + 5.53151 prot_Q6C8M5 [cytoplasm] → ceramide-2'-(C24) [endoplasmic reticulum] + mannose-(1D-myo-inositol 1-phosphate)2 [endoplasmic reticulum] | several | - | YALI0D18458g | -
IPS phospholipase C | H2O [endoplasmic reticulum] + inositol phosphomannosylinositol phosphoceramide B' (C26) [endoplasmic reticulum] + 5.56611 prot_Q6C8M5 [cytoplasm] → ceramide-2'-(C26) [endoplasmic reticulum] + mannose-(1D-myo-inositol 1-phosphate)2 [endoplasmic reticulum] | several | - | YALI0D18458g | -
IPS phospholipase C | H2O [endoplasmic reticulum] + inositol phosphomannosylinositol phosphoceramide B (C24) [endoplasmic reticulum] + 5.62784 prot_Q6C8M5 [cytoplasm] → ceramide-2-(C24) [endoplasmic reticulum] + mannose-(1D-myo-inositol 1-phosphate)2 [endoplasmic reticulum] | several | - | YALI0D18458g | -
IPS phospholipase C | H2O [endoplasmic reticulum] + inositol phosphomannosylinositol phosphoceramide B (C26) [endoplasmic reticulum] + 5.65773 prot_Q6C8M5 [cytoplasm] → ceramide-2-(C26) [endoplasmic reticulum] + mannose-(1D-myo-inositol 1-phosphate)2 [endoplasmic reticulum] | several | - | YALI0D18458g | -
IPS phospholipase C | H2O [endoplasmic reticulum] + inositol phosphomannosylinositol phosphoceramide C (C24) [endoplasmic reticulum] + 5.69601 prot_Q6C8M5 [cytoplasm] → ceramide-3-(C24) [endoplasmic reticulum] + mannose-(1D-myo-inositol 1-phosphate)2 [endoplasmic reticulum] | several | - | YALI0D18458g | -
IPS phospholipase C | H2O [endoplasmic reticulum] + inositol phosphomannosylinositol phosphoceramide C (C26) [endoplasmic reticulum] + 5.76421 prot_Q6C8M5 [cytoplasm] → ceramide-3-(C26) [endoplasmic reticulum] + mannose-(1D-myo-inositol 1-phosphate)2 [endoplasmic reticulum] | several | - | YALI0D18458g | -
IPS phospholipase C | H2O [endoplasmic reticulum] + inositol phosphomannosylinositol phosphoceramide D (C24) [endoplasmic reticulum] + 5.70248 prot_Q6C8M5 [cytoplasm] → ceramide-4-(C24) [endoplasmic reticulum] + mannose-(1D-myo-inositol 1-phosphate)2 [endoplasmic reticulum] | several | - | YALI0D18458g | -
IPS phospholipase C | H2O [endoplasmic reticulum] + inositol phosphomannosylinositol phosphoceramide D (C26) [endoplasmic reticulum] + 5.72828 prot_Q6C8M5 [cytoplasm] → ceramide-4-(C26) [endoplasmic reticulum] + mannose-(1D-myo-inositol 1-phosphate)2 [endoplasmic reticulum] | several | - | YALI0D18458g | -
IPS phospholipase C | H2O [mitochondrion] + inositol-P-ceramide A (C24) [mitochondrion] + 5.98151 prot_Q6C8M5 [cytoplasm] → 1D-myo-inositol 3-phosphate [mitochondrion] + ceramide-1-(C24) [mitochondrion] | several | - | YALI0D18458g | -
IPS phospholipase C | H2O [mitochondrion] + inositol-P-ceramide A (C26) [mitochondrion] + 5.87698 prot_Q6C8M5 [cytoplasm] → 1D-myo-inositol 3-phosphate [mitochondrion] + ceramide-1-(C26) [mitochondrion] | several | - | YALI0D18458g | -
IPS phospholipase C | H2O [mitochondrion] + inositol-P-ceramide B' (C24) [mitochondrion] + 5.72618 prot_Q6C8M5 [cytoplasm] → 1D-myo-inositol 3-phosphate [mitochondrion] + ceramide-2'-(C24) [mitochondrion] | several | - | YALI0D18458g | -
IPS phospholipase C | H2O [mitochondrion] + inositol-P-ceramide B' (C26) [mitochondrion] + 5.75807 prot_Q6C8M5 [cytoplasm] → 1D-myo-inositol 3-phosphate [mitochondrion] + ceramide-2'-(C26) [mitochondrion] | several | - | YALI0D18458g | -
IPS phospholipase C | H2O [mitochondrion] + inositol-P-ceramide B (C24) [mitochondrion] + 5.85569 prot_Q6C8M5 [cytoplasm] → 1D-myo-inositol 3-phosphate [mitochondrion] + ceramide-2-(C24) [mitochondrion] | several | - | YALI0D18458g | -
IPS phospholipase C | H2O [mitochondrion] + inositol-P-ceramide B (C26) [mitochondrion] + 5.86791 prot_Q6C8M5 [cytoplasm] → 1D-myo-inositol 3-phosphate [mitochondrion] + ceramide-2-(C26) [mitochondrion] | several | - | YALI0D18458g | -
IPS phospholipase C | H2O [mitochondrion] + inositol-P-ceramide C (C24) [mitochondrion] + 5.94659 prot_Q6C8M5 [cytoplasm] → 1D-myo-inositol 3-phosphate [mitochondrion] + ceramide-3-(C24) [mitochondrion] | several | - | YALI0D18458g | -
IPS phospholipase C | H2O [mitochondrion] + inositol-P-ceramide C (C26) [mitochondrion] + 5.95541 prot_Q6C8M5 [cytoplasm] → 1D-myo-inositol 3-phosphate [mitochondrion] + ceramide-3-(C26) [mitochondrion] | several | - | YALI0D18458g | -
IPS phospholipase C | H2O [mitochondrion] + inositol-P-ceramide D (C24) [mitochondrion] + 5.87551 prot_Q6C8M5 [cytoplasm] → 1D-myo-inositol 3-phosphate [mitochondrion] + ceramide-4-(C24) [mitochondrion] | several | - | YALI0D18458g | -
IPS phospholipase C | H2O [mitochondrion] + inositol-P-ceramide D (C26) [mitochondrion] + 5.89844 prot_Q6C8M5 [cytoplasm] → 1D-myo-inositol 3-phosphate [mitochondrion] + ceramide-4-(C26) [mitochondrion] | several | - | YALI0D18458g | -
IPS phospholipase C | H2O [mitochondrion] + mannosylinositol phosphorylceramide A (C24) [mitochondrion] + 5.83527 prot_Q6C8M5 [cytoplasm] → ceramide-1-(C24) [mitochondrion] + mannose-1D-myo-inositol 1-phosphate [mitochondrion] | several | - | YALI0D18458g | -
IPS phospholipase C | H2O [mitochondrion] + mannosylinositol phosphorylceramide A (C26) [mitochondrion] + 5.85715 prot_Q6C8M5 [cytoplasm] → ceramide-1-(C26) [mitochondrion] + mannose-1D-myo-inositol 1-phosphate [mitochondrion] | several | - | YALI0D18458g | -
IPS phospholipase C | H2O [mitochondrion] + mannosylinositol phosphorylceramide B' (C24) [mitochondrion] + 5.89077 prot_Q6C8M5 [cytoplasm] → ceramide-2'-(C24) [mitochondrion] + mannose-1D-myo-inositol 1-phosphate [mitochondrion] | several | - | YALI0D18458g | -
IPS phospholipase C | H2O [mitochondrion] + mannosylinositol phosphorylceramide B' (C26) [mitochondrion] + 5.90959 prot_Q6C8M5 [cytoplasm] → ceramide-2'-(C26) [mitochondrion] + mannose-1D-myo-inositol 1-phosphate [mitochondrion] | several | - | YALI0D18458g | -
IPS phospholipase C | H2O [mitochondrion] + mannosylinositol phosphorylceramide B (C24) [mitochondrion] + 6.00861 prot_Q6C8M5 [cytoplasm] → ceramide-2-(C24) [mitochondrion] + mannose-1D-myo-inositol 1-phosphate [mitochondrion] | several | - | YALI0D18458g | -
IPS phospholipase C | H2O [mitochondrion] + mannosylinositol phosphorylceramide B (C26) [mitochondrion] + 6.01993 prot_Q6C8M5 [cytoplasm] → ceramide-2-(C26) [mitochondrion] + mannose-1D-myo-inositol 1-phosphate [mitochondrion] | several | - | YALI0D18458g | -
IPS phospholipase C | H2O [mitochondrion] + mannosylinositol phosphorylceramide C (C24) [mitochondrion] + 6.08981 prot_Q6C8M5 [cytoplasm] → ceramide-3-(C24) [mitochondrion] + mannose-1D-myo-inositol 1-phosphate [mitochondrion] | several | - | YALI0D18458g | -
IPS phospholipase C | H2O [mitochondrion] + mannosylinositol phosphorylceramide C (C26) [mitochondrion] + 6.09615 prot_Q6C8M5 [cytoplasm] → ceramide-3-(C26) [mitochondrion] + mannose-1D-myo-inositol 1-phosphate [mitochondrion] | several | - | YALI0D18458g | -
IPS phospholipase C | H2O [mitochondrion] + mannosylinositol phosphorylceramide D (C24) [mitochondrion] + 6.09536 prot_Q6C8M5 [cytoplasm] → ceramide-4-(C24) [mitochondrion] + mannose-1D-myo-inositol 1-phosphate [mitochondrion] | several | - | YALI0D18458g | -
IPS phospholipase C | H2O [mitochondrion] + mannosylinositol phosphorylceramide D (C26) [mitochondrion] + 6.10144 prot_Q6C8M5 [cytoplasm] → ceramide-4-(C26) [mitochondrion] + mannose-1D-myo-inositol 1-phosphate [mitochondrion] | several | - | YALI0D18458g | -
IPS phospholipase C | H2O [mitochondrion] + inositol phosphomannosylinositol phosphoceramide A (C24) [mitochondrion] + 5.48425 prot_Q6C8M5 [cytoplasm] → ceramide-1-(C24) [mitochondrion] + mannose-(1D-myo-inositol 1-phosphate)2 [mitochondrion] | several | - | YALI0D18458g | -
IPS phospholipase C | H2O [mitochondrion] + inositol phosphomannosylinositol phosphoceramide A (C26) [mitochondrion] + 5.5213 prot_Q6C8M5 [cytoplasm] → ceramide-1-(C26) [mitochondrion] + mannose-(1D-myo-inositol 1-phosphate)2 [mitochondrion] | several | - | YALI0D18458g | -
IPS phospholipase C | H2O [mitochondrion] + inositol phosphomannosylinositol phosphoceramide B' (C24) [mitochondrion] + 5.53151 prot_Q6C8M5 [cytoplasm] → ceramide-2'-(C24) [mitochondrion] + mannose-(1D-myo-inositol 1-phosphate)2 [mitochondrion] | several | - | YALI0D18458g | -
IPS phospholipase C | H2O [mitochondrion] + inositol phosphomannosylinositol phosphoceramide B' (C26) [mitochondrion] + 5.56611 prot_Q6C8M5 [cytoplasm] → ceramide-2'-(C26) [mitochondrion] + mannose-(1D-myo-inositol 1-phosphate)2 [mitochondrion] | several | - | YALI0D18458g | -
IPS phospholipase C | H2O [mitochondrion] + inositol phosphomannosylinositol phosphoceramide B (C24) [mitochondrion] + 5.62784 prot_Q6C8M5 [cytoplasm] → ceramide-2-(C24) [mitochondrion] + mannose-(1D-myo-inositol 1-phosphate)2 [mitochondrion] | several | - | YALI0D18458g | -
IPS phospholipase C | H2O [mitochondrion] + inositol phosphomannosylinositol phosphoceramide B (C26) [mitochondrion] + 5.65773 prot_Q6C8M5 [cytoplasm] → ceramide-2-(C26) [mitochondrion] + mannose-(1D-myo-inositol 1-phosphate)2 [mitochondrion] | several | - | YALI0D18458g | -
IPS phospholipase C | H2O [mitochondrion] + inositol phosphomannosylinositol phosphoceramide C (C24) [mitochondrion] + 5.69601 prot_Q6C8M5 [cytoplasm] → ceramide-3-(C24) [mitochondrion] + mannose-(1D-myo-inositol 1-phosphate)2 [mitochondrion] | several | - | YALI0D18458g | -
IPS phospholipase C | H2O [mitochondrion] + inositol phosphomannosylinositol phosphoceramide C (C26) [mitochondrion] + 5.76421 prot_Q6C8M5 [cytoplasm] → ceramide-3-(C26) [mitochondrion] + mannose-(1D-myo-inositol 1-phosphate)2 [mitochondrion] | several | - | YALI0D18458g | -
IPS phospholipase C | H2O [mitochondrion] + inositol phosphomannosylinositol phosphoceramide D (C24) [mitochondrion] + 5.70248 prot_Q6C8M5 [cytoplasm] → ceramide-4-(C24) [mitochondrion] + mannose-(1D-myo-inositol 1-phosphate)2 [mitochondrion] | several | - | YALI0D18458g | -
IPS phospholipase C | H2O [mitochondrion] + inositol phosphomannosylinositol phosphoceramide D (C26) [mitochondrion] + 5.72828 prot_Q6C8M5 [cytoplasm] → ceramide-4-(C26) [mitochondrion] + mannose-(1D-myo-inositol 1-phosphate)2 [mitochondrion] | several | - | YALI0D18458g | -
IPS phospholipase C | H2O [endoplasmic reticulum] + inositol-P-ceramide A (C24) [endoplasmic reticulum] + 5.98151 prot_Q6C8M5 [cytoplasm] → ceramide-1-(C24) [endoplasmic reticulum] + 1D-myo-inositol 1-phosphate [endoplasmic reticulum] | several | - | YALI0D18458g | -
IPS phospholipase C | H2O [endoplasmic reticulum] + inositol-P-ceramide A (C26) [endoplasmic reticulum] + 5.87698 prot_Q6C8M5 [cytoplasm] → ceramide-1-(C26) [endoplasmic reticulum] + 1D-myo-inositol 1-phosphate [endoplasmic reticulum] | several | - | YALI0D18458g | -
IPS phospholipase C | H2O [endoplasmic reticulum] + inositol-P-ceramide B' (C24) [endoplasmic reticulum] + 5.72618 prot_Q6C8M5 [cytoplasm] → ceramide-2'-(C24) [endoplasmic reticulum] + 1D-myo-inositol 1-phosphate [endoplasmic reticulum] | several | - | YALI0D18458g | -
IPS phospholipase C | H2O [endoplasmic reticulum] + inositol-P-ceramide B' (C26) [endoplasmic reticulum] + 5.75807 prot_Q6C8M5 [cytoplasm] → ceramide-2'-(C26) [endoplasmic reticulum] + 1D-myo-inositol 1-phosphate [endoplasmic reticulum] | several | - | YALI0D18458g | -
IPS phospholipase C | H2O [endoplasmic reticulum] + inositol-P-ceramide B (C24) [endoplasmic reticulum] + 5.85569 prot_Q6C8M5 [cytoplasm] → ceramide-2-(C24) [endoplasmic reticulum] + 1D-myo-inositol 1-phosphate [endoplasmic reticulum] | several | - | YALI0D18458g | -
IPS phospholipase C | H2O [endoplasmic reticulum] + inositol-P-ceramide B (C26) [endoplasmic reticulum] + 5.86791 prot_Q6C8M5 [cytoplasm] → ceramide-2-(C26) [endoplasmic reticulum] + 1D-myo-inositol 1-phosphate [endoplasmic reticulum] | several | - | YALI0D18458g | -
IPS phospholipase C | H2O [endoplasmic reticulum] + inositol-P-ceramide C (C24) [endoplasmic reticulum] + 5.94659 prot_Q6C8M5 [cytoplasm] → ceramide-3-(C24) [endoplasmic reticulum] + 1D-myo-inositol 1-phosphate [endoplasmic reticulum] | several | - | YALI0D18458g | -
IPS phospholipase C | H2O [endoplasmic reticulum] + inositol-P-ceramide C (C26) [endoplasmic reticulum] + 5.95541 prot_Q6C8M5 [cytoplasm] → ceramide-3-(C26) [endoplasmic reticulum] + 1D-myo-inositol 1-phosphate [endoplasmic reticulum] | several | - | YALI0D18458g | -
IPS phospholipase C | H2O [endoplasmic reticulum] + inositol-P-ceramide D (C24) [endoplasmic reticulum] + 5.87551 prot_Q6C8M5 [cytoplasm] → ceramide-4-(C24) [endoplasmic reticulum] + 1D-myo-inositol 1-phosphate [endoplasmic reticulum] | several | - | YALI0D18458g | -
IPS phospholipase C | H2O [endoplasmic reticulum] + inositol-P-ceramide D (C26) [endoplasmic reticulum] + 5.89844 prot_Q6C8M5 [cytoplasm] → ceramide-4-(C26) [endoplasmic reticulum] + 1D-myo-inositol 1-phosphate [endoplasmic reticulum] | several | - | YALI0D18458g | -
serine palmitotransferase | palmitoyl-CoA [endoplasmic reticulum] + L-serine [endoplasmic reticulum] + 10.9212 prot_Q6C1K9 [cytoplasm] + 10.8036 prot_Q6CD74 [cytoplasm] → 3-ketosphinganine [endoplasmic reticulum] + CoA [endoplasmic reticulum] + CO2 [endoplasmic reticulum] | several | - | YALI0C03179g and YALI0F15345g | -